Pathway: Phosphotransferase system (PTS) - Paenarthrobacter sp. NyZ202
KEGG pathway pany02060
Organism: Paenarthrobacter sp. NyZ202 (Prokaryotes > Bacteria > Actinomycetota > Paenarthrobacter)
Derived from the reference map by orthology, which does not show that the pathway is active here.
Only part of this genome's gene assignments is listed here.
Class: Environmental Information Processing > Membrane transport

[Genes]
ptsP (ACPFL9_19380): phosphoenolpyruvate-protein phosphotransferase (PTS system enzyme I) [K08483; EC 2.7.3.9]
